1496.5985.PATRIC.KEGGprot.bhi (csbl/cdifficile_diet_interactions): Citrate cycle (TCA cycle)
Organism: an organism or community that the file does not name
5 reactions and 5 genes.
The model file names no subsystems; reactions are grouped by the subsystem or pathway that their identifiers have in BiGG, VMH, KEGG or MetaCyc, so a group may be only a fragment of its pathway.
Gene identifiers with a prefix, such as cdf:CD630_08330, appear to be sequence matches in KEGG and can belong to other species.

1. Aconitate Hydratase, EC 4.2.1.3, 4.2.1.4
   Citrate ⇌ H2O + cis-Aconitate  (cytosol)
   Genes: cdf:CD630_08330

2. Aconitate Hydratase, Cytoplasmic, Putative / Citrate Hydro-Lyase/Aconitase, Putative, EC 4.2.1.3
   cis-Aconitate + H2O ⇌ Isocitrate  (cytosol)
   Genes: cdf:CD630_08330

3. Pyruvic Carboxylase, EC 6.4.1.1
   ATP + Pyruvate + H2CO3 → ADP + Phosphate + Oxaloacetate + H+  (cytosol)
   Genes: cdf:CD630_00210

4. Complex_II, EC 1.3.5.1
   Succinate + Q ⇌ QH2 + Fumarate  (cytosol)
   Genes: abae:CL176_02520

5. Fumarate Hydratase, EC 4.2.1.2
   L-Malate ⇌ H2O + Fumarate  (cytosol)
   Genes: cdf:CD630_10030 or cdf:CD630_10040

Genes: cdf:CD630_08330, cdf:CD630_00210, abae:CL176_02520, cdf:CD630_10030, cdf:CD630_10040